Nitrogen metabolism in an organism or community that the file does not name
Subsystem of Photobacterium_sp_A22_bc66_testmultiplegenomes (TheMEMOLab/SalmonMicrobialGenomeAtlas_SMGA), a genome-scale metabolic model of an organism or community that the file does not name. It holds 3 reactions and 2 genes.

- H2O + NAD+ + Ammonium <=> 2 H+ + Hydroxylamine + NADH in the cytosol. NADH:hydroxylamine oxidoreductase, encoded by Photobacterium_sp._A22_bc66__testmultiplegenomes.RAST.CDS.4644.
- NADH + 2 Nitric oxide + 2 O2 => H+ + NAD+ + 2 Nitrate in the cytosol. nitric oxide dioxygenase (EC 1.14.12.17), encoded by Photobacterium_sp._A22_bc66__testmultiplegenomes.RAST.CDS.130.
- NADPH + 2 Nitric oxide + 2 O2 => H+ + NADP+ + 2 Nitrate in the cytosol. nitric oxide dioxygenase (EC 1.14.12.17), encoded by Photobacterium_sp._A22_bc66__testmultiplegenomes.RAST.CDS.130.

Genes: Photobacterium_sp._A22_bc66__testmultiplegenomes.RAST.CDS.4644, Photobacterium_sp._A22_bc66__testmultiplegenomes.RAST.CDS.130